Pathway: 2-Oxocarboxylic acid metabolism - Campylobacter geochelonis
KEGG pathway cgeo01210
Organism: Campylobacter geochelonis (Prokaryotes > Bacteria > Campylobacterota > Campylobacter)
Derived from the reference map by orthology, which does not show that the pathway is active here.
Class: Pathway map

[Valine/isoleucine biosynthesis, pyruvate => valine / 2-oxobutanoate => isoleucine (module M00019, complete in this genome)]
Step 1: Pyruvate => (S)-2-Acetolactate. (S)-2-Acetolactate + CO2 <=> 2 Pyruvate (R00226, EC 2.2.1.6). Catalysed by acetolactate synthase I/II/III large subunit: ilvI (CGEO_0999); acetolactate synthase I/III small subunit: ilvH (CGEO_0998).
Step 2: (S)-2-Acetolactate <=> 3-Hydroxy-3-methyl-2-oxobutanoic acid (R05071, EC 1.1.1.86). Catalysed by ketol-acid reductoisomerase: ilvC (CGEO_0693).
Step 3: 3-Hydroxy-3-methyl-2-oxobutanoic acid => (R)-2,3-Dihydroxy-3-methylbutanoate. (R)-2,3-Dihydroxy-3-methylbutanoate + NADP+ <=> 3-Hydroxy-3-methyl-2-oxobutanoic acid + NADPH + H+ (R04440, EC 1.1.1.86). Catalysed by ketol-acid reductoisomerase: ilvC.
  Alternative to steps 2-3: (S)-2-Acetolactate => (R)-2,3-Dihydroxy-3-methylbutanoate. (R)-2,3-Dihydroxy-3-methylbutanoate + NADP+ <=> (S)-2-Acetolactate + NADPH + H+ (R04439, EC 1.1.1.86). Catalysed by ketol-acid reductoisomerase: ilvC.
Step 4: (R)-2,3-Dihydroxy-3-methylbutanoate => 3-Methyl-2-oxobutanoic acid. (R)-2,3-Dihydroxy-3-methylbutanoate <=> 3-Methyl-2-oxobutanoic acid + H2O (R04441, EC 4.2.1.9). Catalysed by dihydroxy-acid dehydratase: ilvD (CGEO_0045).
Step 5: 3-Methyl-2-oxobutanoic acid <=> L-Valine. L-Valine + 2-Oxoglutarate <=> 3-Methyl-2-oxobutanoic acid + L-Glutamate (R01214, EC 2.6.1.42). Catalysed by branched-chain amino acid aminotransferase: ilvE (CGEO_0247).
Step 6: New starting compound: 2-Oxobutanoate => (S)-2-Aceto-2-hydroxybutanoate. Pyruvate + 2-Oxobutanoate <=> (S)-2-Aceto-2-hydroxybutanoate + CO2 (R08648, EC 2.2.1.6). Catalysed by acetolactate synthase I/II/III large subunit: ilvI; acetolactate synthase I/III small subunit: ilvH.
Step 7: (S)-2-Aceto-2-hydroxybutanoate <=> (R)-3-Hydroxy-3-methyl-2-oxopentanoate (R05069, EC 1.1.1.86). Catalysed by ketol-acid reductoisomerase: ilvC.
Step 8: (R)-3-Hydroxy-3-methyl-2-oxopentanoate => (R)-2,3-Dihydroxy-3-methylpentanoate. (R)-2,3-Dihydroxy-3-methylpentanoate + NADP+ <=> (R)-3-Hydroxy-3-methyl-2-oxopentanoate + NADPH + H+ (R05068, EC 1.1.1.86). Catalysed by ketol-acid reductoisomerase: ilvC.
Step 9: (R)-2,3-Dihydroxy-3-methylpentanoate => (S)-3-Methyl-2-oxopentanoic acid. (R)-2,3-Dihydroxy-3-methylpentanoate <=> (S)-3-Methyl-2-oxopentanoic acid + H2O (R05070, EC 4.2.1.9). Catalysed by dihydroxy-acid dehydratase: ilvD.
Step 10: (S)-3-Methyl-2-oxopentanoic acid <=> L-Isoleucine. L-Isoleucine + 2-Oxoglutarate <=> (S)-3-Methyl-2-oxopentanoic acid + L-Glutamate (R02199, EC 2.6.1.42). Catalysed by branched-chain amino acid aminotransferase: ilvE.

[Citrate cycle, first carbon oxidation, oxaloacetate => 2-oxoglutarate (module M00010, complete in this genome)]
Step 1: Oxaloacetate + Acetyl-CoA => Citrate. Citrate + CoA <=> Acetyl-CoA + H2O + Oxaloacetate (R00351, EC 2.3.3.1). Catalysed by citrate synthase: gltA (CGEO_1836).
Step 2: Citrate => Isocitrate. Citrate <=> cis-Aconitate + H2O (R01325, EC 4.2.1.3). Catalysed by aconitate hydratase 2 / 2-methylisocitrate dehydratase: acnB (CGEO_0846). Then: Isocitrate <=> cis-Aconitate + H2O (R01900, EC 4.2.1.3). Catalysed by aconitate hydratase 2 / 2-methylisocitrate dehydratase: acnB. Alternatively: Citrate <=> Isocitrate (R01324, EC 4.2.1.3). Catalysed by aconitate hydratase 2 / 2-methylisocitrate dehydratase: acnB.
Step 3: Isocitrate => 2-Oxoglutarate. Isocitrate + NADP+ <=> Oxalosuccinate + NADPH + H+ (R01899, EC 1.1.1.42). Catalysed by isocitrate dehydrogenase: icd (CGEO_1033). Then: Oxalosuccinate <=> 2-Oxoglutarate + CO2 (R00268, EC 1.1.1.42). Catalysed by isocitrate dehydrogenase: icd. Alternatively: Isocitrate + NADP+ <=> 2-Oxoglutarate + CO2 + NADPH + H+ (R00267, EC 1.1.1.42). Catalysed by isocitrate dehydrogenase: icd.

[Ornithine biosynthesis, glutamate => ornithine (module M00028, complete in this genome)]
Step 1: L-Glutamate => N-Acetyl-L-glutamate. Acetyl-CoA + L-Glutamate <=> CoA + N-Acetyl-L-glutamate (R00259, EC 2.3.1.1). Catalysed by amino-acid N-acetyltransferase: CGEO_1381; glutamate N-acetyltransferase / amino-acid N-acetyltransferase: argJ (CGEO_0677).
Step 2: N-Acetyl-L-glutamate => N-Acetyl-L-glutamate 5-phosphate. ATP + N-Acetyl-L-glutamate <=> ADP + N-Acetyl-L-glutamate 5-phosphate (R02649, EC 2.7.2.8). Catalysed by acetylglutamate kinase: argB (CGEO_0748).
Step 3: N-Acetyl-L-glutamate 5-phosphate => N-Acetyl-L-glutamate 5-semialdehyde. N-Acetyl-L-glutamate 5-semialdehyde + Orthophosphate + NADP+ <=> N-Acetyl-L-glutamate 5-phosphate + NADPH + H+ (R03443, EC 1.2.1.38). Catalysed by N-acetyl-gamma-glutamyl-phosphate reductase: argC (CGEO_0285).
Step 4: N-Acetyl-L-glutamate 5-semialdehyde => N-Acetylornithine. N-Acetylornithine + 2-Oxoglutarate <=> N-Acetyl-L-glutamate 5-semialdehyde + L-Glutamate (R02283, EC 2.6.1.11). Catalysed by acetylornithine/N-succinyldiaminopimelate aminotransferase: argD (CGEO_0805).
Step 5: N-Acetylornithine => L-Ornithine. N-Acetylornithine + L-Glutamate <=> L-Ornithine + N-Acetyl-L-glutamate (R02282, EC 2.3.1.35). Catalysed by glutamate N-acetyltransferase / amino-acid N-acetyltransferase: argJ.

[Leucine biosynthesis, 2-oxoisovalerate => 2-oxoisocaproate (module M00432, complete in this genome)]
Step 1: 3-Methyl-2-oxobutanoic acid + Acetyl-CoA => alpha-Isopropylmalate. alpha-Isopropylmalate + CoA <=> Acetyl-CoA + 3-Methyl-2-oxobutanoic acid + H2O (R01213, EC 2.3.3.13). Catalysed by 2-isopropylmalate synthase: leuA (CGEO_1560).
Step 2: alpha-Isopropylmalate => (2R,3S)-3-Isopropylmalate. alpha-Isopropylmalate <=> 2-Isopropylmaleate + H2O (R03968, EC 4.2.1.33). Catalysed by 3-isopropylmalate/(R)-2-methylmalate dehydratase large subunit: leuC (CGEO_1845); 3-isopropylmalate/(R)-2-methylmalate dehydratase small subunit: leuD (CGEO_0784). Then: (2R,3S)-3-Isopropylmalate <=> 2-Isopropylmaleate + H2O (R04001, EC 4.2.1.33). Catalysed by 3-isopropylmalate/(R)-2-methylmalate dehydratase large subunit: leuC; 3-isopropylmalate/(R)-2-methylmalate dehydratase small subunit: leuD.
Step 3: (2R,3S)-3-Isopropylmalate => 4-Methyl-2-oxopentanoate. (2R,3S)-3-Isopropylmalate + NAD+ <=> (2S)-2-Isopropyl-3-oxosuccinate + NADH + H+ (R04426, EC 1.1.1.85). Catalysed by 3-isopropylmalate dehydrogenase: leuB (CGEO_0785). Then: 4-Methyl-2-oxopentanoate + CO2 <=> (2S)-2-Isopropyl-3-oxosuccinate (R01652). Non-enzymatic.

[Isoleucine biosynthesis, pyruvate => 2-oxobutanoate (module M00535, partly present)]
Step 1: Pyruvate => (R)-2-Methylmalate. Reaction R07399. No gene is listed for this step.
Step 2: (R)-2-Methylmalate => 2-Methylmaleate. (R)-2-Methylmalate <=> 2-Methylmaleate + H2O (R03896, EC 4.2.1.35). Catalysed by 3-isopropylmalate/(R)-2-methylmalate dehydratase large subunit: leuC; 3-isopropylmalate/(R)-2-methylmalate dehydratase small subunit: leuD.
Step 3: 2-Methylmaleate => D-erythro-3-Methylmalate. 2-Methylmaleate + H2O <=> D-erythro-3-Methylmalate (R03898, EC 4.2.1.35). Catalysed by 3-isopropylmalate/(R)-2-methylmalate dehydratase large subunit: leuC; 3-isopropylmalate/(R)-2-methylmalate dehydratase small subunit: leuD.
Step 4: D-erythro-3-Methylmalate => 2-Oxobutanoate. 2-Oxobutanoate + CO2 + NADH + H+ <=> D-erythro-3-Methylmalate + NAD+ (R00994, EC 1.1.1.85). Catalysed by 3-isopropylmalate dehydrogenase: leuB.

[Further reactions]
  L-Aspartate => 4-Phospho-L-aspartate. ATP + L-Aspartate <=> ADP + 4-Phospho-L-aspartate (R00480, EC 2.7.2.4). Catalysed by aspartate kinase: lysC (CGEO_0705).
  4-Phospho-L-aspartate => L-Aspartate 4-semialdehyde. L-Aspartate 4-semialdehyde + Orthophosphate + NADP+ <=> 4-Phospho-L-aspartate + NADPH + H+ (R02291, EC 1.2.1.11). Catalysed by aspartate-semialdehyde dehydrogenase: asd (CGEO_0431).
  Links 2-Oxoglutarate + L-Phenylalanine and L-Glutamate + Phenylpyruvate. L-Phenylalanine + 2-Oxoglutarate <=> Phenylpyruvate + L-Glutamate (R00694, EC 2.6.1.1). Catalysed by aspartate aminotransferase: aspB (CGEO_0994).
  Links 2-Oxoglutarate + L-Tyrosine and L-Glutamate + 3-(4-Hydroxyphenyl)pyruvate. L-Tyrosine + 2-Oxoglutarate <=> 3-(4-Hydroxyphenyl)pyruvate + L-Glutamate (R00734, EC 2.6.1.1). Catalysed by aspartate aminotransferase: aspB.
  2-Oxoglutarate => Succinyl-CoA. 2 Reduced ferredoxin + Succinyl-CoA + CO2 + 2 H+ <=> 2 Oxidized ferredoxin + 2-Oxoglutarate + CoA (R01197, EC 1.2.7.11, 1.2.7.3). Catalysed by 2-oxoglutarate/2-oxoacid ferredoxin oxidoreductase subunit alpha: oorA (CGEO_1029); 2-oxoglutarate/2-oxoacid ferredoxin oxidoreductase subunit beta: oorB (CGEO_1028); 2-oxoglutarate ferredoxin oxidoreductase subunit delta: oorD (CGEO_1030); 2-oxoglutarate ferredoxin oxidoreductase subunit gamma: oorC (CGEO_1027).
  Pyruvate => Acetyl-CoA. 2 Reduced ferredoxin + Acetyl-CoA + CO2 + 2 H+ <=> 2 Oxidized ferredoxin + Pyruvate + CoA (R01196, EC 1.2.7.1, 1.2.7.11). Catalysed by 2-oxoglutarate/2-oxoacid ferredoxin oxidoreductase subunit alpha: oorA; 2-oxoglutarate/2-oxoacid ferredoxin oxidoreductase subunit beta: oorB; pyruvate-ferredoxin/flavodoxin oxidoreductase: por (CGEO_1697).
  Pyruvate => Acetyl-CoA. Pyruvate + CoA + Oxidized flavodoxin <=> Acetyl-CoA + CO2 + Reduced flavodoxin (R10866, EC 1.2.8.1). Catalysed by pyruvate-ferredoxin/flavodoxin oxidoreductase: por.
  2-Oxobutanoate <=> (S)-2-Aminobutanoate. (S)-2-Aminobutanoate + 2-Oxoglutarate <=> 2-Oxobutanoate + L-Glutamate (R10991, EC 2.6.1.42). Catalysed by branched-chain amino acid aminotransferase: ilvE.
  Oxaloacetate <=> L-Aspartate. L-Aspartate + 2-Oxoglutarate <=> Oxaloacetate + L-Glutamate (R00355, EC 2.6.1.1). Catalysed by aspartate aminotransferase: aspB.
  alpha-Isopropylmalate => (2R,3S)-3-Isopropylmalate. (2R,3S)-3-Isopropylmalate <=> alpha-Isopropylmalate (R10170, EC 4.2.1.33). Catalysed by 3-isopropylmalate/(R)-2-methylmalate dehydratase large subunit: leuC; 3-isopropylmalate/(R)-2-methylmalate dehydratase small subunit: leuD.
  (2R,3S)-3-Isopropylmalate => 4-Methyl-2-oxopentanoate. (2R,3S)-3-Isopropylmalate + NAD+ <=> 4-Methyl-2-oxopentanoate + CO2 + NADH + H+ (R10052, EC 1.1.1.85). Catalysed by 3-isopropylmalate dehydrogenase: leuB.
  4-Methyl-2-oxopentanoate <=> L-Leucine. L-Leucine + 2-Oxoglutarate <=> 4-Methyl-2-oxopentanoate + L-Glutamate (R01090, EC 2.6.1.42). Catalysed by branched-chain amino acid aminotransferase: ilvE.
  2-(2'-Methylthio)ethylmalic acid <=> 3-(2'-Methylthio)ethylmalic acid (R08620, EC 4.2.1.170). Catalysed by 3-isopropylmalate/(R)-2-methylmalate dehydratase large subunit: leuC.
  Links 2-Oxo-5-methylthiopentanoic acid and Homomethionine. 2-Oxo-5-methylthiopentanoic acid + L-Amino acid <=> Homomethionine + 2-Oxo acid (R08622, EC 2.6.1.-). Catalysed by branched-chain amino acid aminotransferase: ilvE.
  2-(3'-Methylthio)propylmalic acid <=> 3-(3'-Methylthio)propylmalic acid (R08624, EC 4.2.1.170). Catalysed by 3-isopropylmalate/(R)-2-methylmalate dehydratase large subunit: leuC.
  Links 2-Oxo-6-methylthiohexanoic acid and Dihomomethionine. 2-Oxo-6-methylthiohexanoic acid + L-Amino acid <=> Dihomomethionine + 2-Oxo acid (R08626, EC 2.6.1.-). Catalysed by branched-chain amino acid aminotransferase: ilvE.
  2-(4'-Methylthio)butylmalic acid <=> 3-(4'-Methylthio)butylmalic acid (R08628, EC 4.2.1.170). Catalysed by 3-isopropylmalate/(R)-2-methylmalate dehydratase large subunit: leuC.
  2-(5'-Methylthio)pentylmalic acid <=> 3-(5'-Methylthio)pentylmalic acid (R08634, EC 4.2.1.170). Catalysed by 3-isopropylmalate/(R)-2-methylmalate dehydratase large subunit: leuC.
  2-(6'-Methylthio)hexylmalic acid <=> 3-(6'-Methylthio)hexylmalic acid (R08641, EC 4.2.1.170). Catalysed by 3-isopropylmalate/(R)-2-methylmalate dehydratase large subunit: leuC.
  2-(7'-Methylthio)heptylmalic acid <=> 3-(7'-Methylthio)heptylmalic acid (R08645, EC 4.2.1.170). Catalysed by 3-isopropylmalate/(R)-2-methylmalate dehydratase large subunit: leuC.

[Modules complete in this genome]
  Valine/isoleucine biosynthesis, pyruvate => valine / 2-oxobutanoate => isoleucine (M00019)
  Ornithine biosynthesis, glutamate => ornithine (M00028)
  Citrate cycle, first carbon oxidation, oxaloacetate => 2-oxoglutarate (M00010)
  Leucine biosynthesis, 2-oxoisovalerate => 2-oxoisocaproate (M00432)
  Pyruvate oxidation, pyruvate => acetyl-CoA (M00307)
